One subsystem of SRR9274673.asm1 (Gibbons-Lab/2021_microbiome_course_data), a genome-scale metabolic model of an organism or community that the file does not name: 3 reactions and 4 genes.
The model file names no subsystems; reactions are grouped by the subsystem or pathway that their identifiers have in BiGG, VMH, KEGG or MetaCyc, so a group may be only a fragment of its pathway.

- 7,8-Dihydrofolate + H+ + NADH => NAD+ + 5,6,7,8-Tetrahydrofolate in the cytosol. Dihydrofolate reductase (NAD+) (EC 1.5.1.3), encoded by k141_54_91.
- S Aminomethyldihydrolipoylprotein CH6NS2X + 5,6,7,8-Tetrahydrofolate => Dihydrolipolprotein H2S2X + 5,10-Methylenetetrahydrofolate + Ammonium in the cytosol. Glycine cleavage complex (EC 2.1.2.10), encoded by k141_65_31 or (k141_65_31 and k141_89_117).
- N1-(5-Phospho-D-ribosyl)glycinamide + H2O + 5,10-Methenyltetrahydrofolate => N2-Formyl-N1-(5-phospho-D-ribosyl)glycinamide + 2 H+ + 5,6,7,8-Tetrahydrofolate in the cytosol. FGFT_1, encoded by k141_133_24.

Genes: k141_54_91, k141_133_24, k141_65_31, k141_89_117

Subsystem: One carbon pool by folate